1697781.0 (lanl/friendlyNets): Fructose and mannose metabolism
Organism: Clostridia bacterium UC5.1-2E3
7 reactions and 7 genes.
The model file names no subsystems; reactions are grouped by the subsystem or pathway that their identifiers have in BiGG, VMH, KEGG or MetaCyc, so a group may be only a fragment of its pathway.

- D-fructose-1-phosphate + ATP => ADP + H+ + D-fructose-1,6-bisphosphate in the cytosol. ATP:D-fructose-1-phosphate 6-phosphotransferase (EC 2.7.1.56), encoded by MCX7921131.1.
- D-fructose-1-phosphate <=> D-Glyceraldehyde + Glycerone-phosphate in the cytosol. D-Fructose 1-phosphate D-glyceraldehyde-3-phosphate-lyase (EC 4.1.2.13), encoded by MCX7922165.1.
- D-mannose-6-phosphate <=> D-Mannose1-phosphate in the cytosol. D-Mannose 6-phosphate 1,6-phosphomutase (EC 5.4.2.8), encoded by MCX7921459.1 or MCX7921108.1 or MCX7923524.1.
- D-Mannose1-phosphate + GTP => GDP-mannose + PPi in the cytosol. GTP:alpha-D-mannose-1-phosphate guanylyltransferase (EC 2.7.7.13), encoded by MCX7920927.1.
- H2O + 2 NAD + GDP-mannose <=> GDP-D-mannuronate + 2 NADH + 3 H+ in the cytosol. GDP-D-mannose:NAD+ 6-oxidoreductase (EC 1.1.1.132), encoded by MCX7920929.1.
- GDP + D-Mannose1-phosphate => Phosphate + GDP-mannose in the cytosol. GDP:D-mannose-1-phosphate guanylyltransferase (EC 2.7.7.22), encoded by MCX7920927.1.
- D-mannose-6-phosphate => 6-O-phosphonato-beta-D-fructofuranose in the cytosol. D-mannose-6-phosphate aldose-ketose-isomerase (EC 5.3.1.8), no gene assigned.